Tetracycline biosynthesis in Streptococcus pneumoniae gamPNI0373
Subsystem of Path2Models BMID000000142293, a genome-scale metabolic model of Streptococcus pneumoniae gamPNI0373. It holds 1 reaction and 4 genes.
The model assigns no subsystems; reactions are grouped by the KEGG pathway of their KEGG reaction, so a group may be only a fragment of its pathway. Arrows are two-way because the pipeline did not curate directions.

reaction | equation | compartment | EC | gene rule | PMID
Acetyl-CoA:carbon-dioxide ligase (ADP-forming) | H(+) + malonyl-CoA(5-) + ADP + phosphate <=> acetyl-CoA(4-) + ATP + bicarbonate | intracellular | 6.4.1.2 | HMPREF1038_00467 or HMPREF1038_00469 or HMPREF1038_00470 or HMPREF1038_00471 | -